Path2Models BMID000000141897: Reactions with no subsystem (part 2 of 4)
Organism: Halogeometricum borinquense (strain ATCC 700274 / DSM 11551 / JCM 10706 / PR3)
489 reactions and 441 genes.

122. MNXR62758_i, EC 2.7.7.63
   AMP + a [glycine-cleavage complex H protein] N6-lipoyl-L-lysine ⇌ an apo glycine-cleavage complex H protein + lipoyl-AMP(1-)  (intracellular)
   Genes: MetaCyc_GCNS_397_MONOMER or MetaCyc_GCNS_2634_MONOMER

123. MNXR63595_i, EC 2.7.7.63
   AMP + a [lipoyl-carrier protein] N6-lipoyl-L-lysine ⇌ lipoyl-AMP(1-) + lipoylprotein  (intracellular)
   Genes: MetaCyc_GCNS_397_MONOMER or MetaCyc_GCNS_2634_MONOMER

124. MNXR20389_i, EC 1.4.4.2
   glycine + a [glycine-cleavage complex H protein] N6-lipoyl-L-lysine ⇌ a [glycine-cleavage complex H protein] N6-aminomethyldihydrolipoyl-L-lysine + CO(2)  (intracellular)
   Genes: MetaCyc_GCNS_3779_MONOMER or MetaCyc_GCNS_3780_MONOMER or MetaCyc_GCNS_835_MONOMER or MetaCyc_GCNS_836_MONOMER

125. MNXR63794_i, EC 2.3.1.41
   H(+) + an octanoyl-[acp] + malonyl-CoA ⇌ CoA + CO(2) + a 3-oxo-decanoyl-[acp]  (intracellular)
   Genes: MetaCyc_GCNS_1050_MONOMER

126. MNXR37882_i, EC 2.3.1.41
   CO(2) + a 3-oxo-decanoyl-[acp] + holo-[acyl-carrier protein] ⇌ an octanoyl-[acp] + a malonyl-[acp]  (intracellular)

127. MNXR64020_i, EC 2.3.1.41
   a cis-delta11-3-oxo-C30:1-[acp] + CO(2) + holo-[acyl-carrier protein] ⇌ a cis-delta9-C28:1-[acp] + a malonyl-[acp]  (intracellular)
   Genes: MetaCyc_GCNS_1050_MONOMER

128. MNXR64045_i, EC 2.3.1.41
   a cis-delta5-C24:1-[acp] + a malonyl-[acp] ⇌ a cis-delta7-3-oxo-C26:1-[acp] + CO(2) + holo-[acyl-carrier protein]  (intracellular)
   Genes: MetaCyc_GCNS_1050_MONOMER

129. MNXR64052_i, EC 1.1.1.100
   H(+) + a cis-delta7-3-oxo-C26:1-[acp] + NADPH ⇌ a cis-delta7-3-hydroxyC26:1-[acp] + NADP(+)  (intracellular)

130. MNXR62989_i, EC 1.1.1.100
   H(+) + NADPH + 3-oxo-docosapentaenoyl-CoA ⇌ NADP(+) + 3-hydroxy-docosapentaenoyl-CoA  (intracellular)
   Genes: MetaCyc_GCNS_3001_MONOMER or MetaCyc_GCNS_1047_MONOMER or MetaCyc_GCNS_2239_MONOMER

131. MNXR21506_i, EC 1.1.1.100
   H(+) + a 3-oxo-glutaryl-[acp] methyl ester + NADPH ⇌ a 3R-hydroxyglutaryl-[acp] methyl ester + NADP(+)  (intracellular)
   Genes: MetaCyc_GCNS_3001_MONOMER or MetaCyc_GCNS_1047_MONOMER or MetaCyc_GCNS_2239_MONOMER

132. MNXR19616_i, EC 1.1.1.100
   H(+) + NADPH + a 3-oxoacyl-[acp] ⇌ NADP(+) + a (3R)-3-hydroxyacyl-[acyl-carrier protein]  (intracellular)
   Genes: MetaCyc_GCNS_3001_MONOMER or MetaCyc_GCNS_1047_MONOMER or MetaCyc_GCNS_2239_MONOMER

133. MNXR23888_i, EC 1.1.1.100
   H(+) + a 3-oxo-petroslinoyl-[acp] + NADPH ⇌ a (R)-3-hydroxypetroselinoyl-[acp] + NADP(+)  (intracellular)

134. MNXR64039_i, EC 1.1.1.100
   H(+) + a cis-delta13-3-oxo-C32:1-[acp] + NADPH ⇌ a cis-delta13-3-hydroxyC32:1-[acp] + NADP(+)  (intracellular)

135. MNXR64051_i, EC 1.1.1.100
   H(+) + a cis-delta15-3-oxo-C34:1-[acp] + NADPH ⇌ a cis-delta15-3-hydroxyC34:1-[acp] + NADP(+)  (intracellular)

136. MNXR64059_i, EC 1.1.1.100
   H(+) + a cis,cis-delta19,37-3-oxo-C56:2-[acp] + NADPH ⇌ a cis,cis-delta19,37-3-hydroxy-C56:2-[acp] + NADP(+)  (intracellular)
   Genes: MetaCyc_GCNS_3001_MONOMER or MetaCyc_GCNS_1047_MONOMER or MetaCyc_GCNS_2239_MONOMER

137. MNXR64065_i, EC 1.1.1.100
   H(+) + a cis,cis-delta15,27-3-oxo-C46:2-[acp] + NADPH ⇌ a cis,cis-delta15,27-3-hydroxyC46:2-[acp] + NADP(+)  (intracellular)
   Genes: MetaCyc_GCNS_3001_MONOMER or MetaCyc_GCNS_1047_MONOMER or MetaCyc_GCNS_2239_MONOMER

138. MNXR64073_i, EC 1.1.1.100
   H(+) + a cis,cis-delta9,27-3-oxo-C46:2-[acp] + NADPH ⇌ a cis,cis-delta9,27-3-hydroxyC46:2-[acp] + NADP(+)  (intracellular)
   Genes: MetaCyc_GCNS_3001_MONOMER or MetaCyc_GCNS_1047_MONOMER or MetaCyc_GCNS_2239_MONOMER

139. MNXR23878_i, EC 1.1.1.100
   H(+) + NADPH + a 3-oxo-myristoyl-[acp] ⇌ NADP(+) + an (3R)-3-hydroxymyristoyl-[acp]  (intracellular)

140. MNXR24130_i, EC 1.1.1.100
   H(+) + a 3-oxo-cis-Δ5-dodecenoyl-[acp] + NADPH ⇌ a 3R-hydroxy cis Δ5-dodecenoyl-[acp] + NADP(+)  (intracellular)
   Genes: MetaCyc_GCNS_3001_MONOMER or MetaCyc_GCNS_1047_MONOMER or MetaCyc_GCNS_2239_MONOMER

141. MNXR64011_i, EC 1.1.1.100
   H(+) + a cis,cis-delta13,31-3-oxo-C50:2-[acp] + NADPH ⇌ a cis,cis-delta13,31-3-hydroxy C50:2-[acp] + NADP(+)  (intracellular)
   Genes: MetaCyc_GCNS_3001_MONOMER or MetaCyc_GCNS_1047_MONOMER or MetaCyc_GCNS_2239_MONOMER

142. MNXR24442_i, EC 1.1.1.100
   NADPH + a 3-oxo-behenoyl-[acp] ⇌ NADP(+) + a (R)-3-hydroxybehenoyl-[acp]  (intracellular)
   Genes: MetaCyc_GCNS_3001_MONOMER or MetaCyc_GCNS_1047_MONOMER or MetaCyc_GCNS_2239_MONOMER

143. MNXR23868_i, EC 1.1.1.100
   H(+) + NADPH + a 3-oxo-octanoyl-[acp] ⇌ a (R)-3-hydroxyoctanoyl-[acp] + NADP(+)  (intracellular)

144. MNXR64037_i, EC 1.1.1.100
   H(+) + a cis,cis-delta9,21-3-oxo-C40:2-[acp] + NADPH ⇌ a cis,cis-delta9,21-3-hydroxyC40:2-[acp] + NADP(+)  (intracellular)
   Genes: MetaCyc_GCNS_3001_MONOMER or MetaCyc_GCNS_1047_MONOMER or MetaCyc_GCNS_2239_MONOMER

145. MNXR23871_i, EC 1.1.1.100
   H(+) + NADPH + a 3-oxo-decanoyl-[acp] ⇌ NADP(+) + an (R)-3-hydroxydecanoyl-[acp]  (intracellular)

146. MNXR64025_i, EC 1.1.1.100
   H(+) + a cis,cis-delta17,35-3-oxo-C54:2-[acp] + NADPH ⇌ a cis,cis-delta17,35-3-hydroxyC54:2-[acp] + NADP(+)  (intracellular)
   Genes: MetaCyc_GCNS_3001_MONOMER or MetaCyc_GCNS_1047_MONOMER or MetaCyc_GCNS_2239_MONOMER

147. MNXR64058_i, EC 1.1.1.100
   H(+) + a cis,cis-delta5,17-3-oxo-C36:2-[acp] + NADPH ⇌ a cis,cis-delta5,17-3-hydroxyC36:2[acp] + NADP(+)  (intracellular)
   Genes: MetaCyc_GCNS_3001_MONOMER or MetaCyc_GCNS_1047_MONOMER or MetaCyc_GCNS_2239_MONOMER

148. MNXR23874_i, EC 1.1.1.100
   H(+) + NADPH + a 3-oxo-dodecanoyl-[acp] ⇌ a (R)-3-hydroxydodecanoyl-[acp] + NADP(+)  (intracellular)

149. MNXR64075_i, EC 1.1.1.100
   H(+) + a cis,cis-delta11,23-3-oxo-C42:2-[acp] + NADPH ⇌ a cis,cis-delta11,23-3-hydroxyC42:2-[acp] + NADP(+)  (intracellular)
   Genes: MetaCyc_GCNS_3001_MONOMER or MetaCyc_GCNS_1047_MONOMER or MetaCyc_GCNS_2239_MONOMER

150. MNXR23861_i, EC 1.1.1.100
   H(+) + NADPH + an acetoacetyl-[acp] ⇌ NADP(+) + a (R)-3-hydroxybutanoyl-[acp]  (intracellular)
   Genes: MetaCyc_GCNS_3001_MONOMER or MetaCyc_GCNS_1047_MONOMER or MetaCyc_GCNS_2239_MONOMER

151. MNXR62733_i, EC 1.1.1.100
   H(+) + NADPH + 3-oxo-eicosatrienoyl-CoA ⇌ NADP(+) + 3-hydroxy-eicosatrienoyl-CoA  (intracellular)
   Genes: MetaCyc_GCNS_3001_MONOMER or MetaCyc_GCNS_1047_MONOMER or MetaCyc_GCNS_2239_MONOMER

152. MNXR3146_i, EC 1.1.1.86
   H(+) + (S)-2-hydroxy-2-ethyl-3-oxobutanoate + NADPH ⇌ (2R,3R)-2,3-dihydroxy-3-methylpentanoate + NADP(+)  (intracellular)
   Genes: MetaCyc_GCNS_1731_MONOMER

153. MNXR23864_i, EC 1.1.1.100
   H(+) + NADPH + a 3-oxo-hexanoyl-[acp] ⇌ an (R)-3-hydroxyhexanoyl-[acp] + NADP(+)  (intracellular)

154. MNXR20969_i, EC 1.1.1.100
   H(+) + a 3-oxo-cis-Δ9-hexadecenoyl-[acp] + NADPH ⇌ a 3R-hydroxy cis Δ9-hexadecenoyl-[acp] + NADP(+)  (intracellular)

155. MNXR62742_i, EC 1.1.1.100
   H(+) + NADPH + a 3-oxo-docosapentaenoyl [acp] ⇌ NADP(+) + 3R-hydroxy-docosapentaenoyl [acp]  (intracellular)

156. MNXR64056_i, EC 1.1.1.100
   H(+) + a cis,cis-delta7,25-3-oxo-C44:2-[acp] + NADPH ⇌ a cis,cis-delta7,25-3-hydroxyC44:2-[acp] + NADP(+)  (intracellular)
   Genes: MetaCyc_GCNS_3001_MONOMER or MetaCyc_GCNS_1047_MONOMER or MetaCyc_GCNS_2239_MONOMER

157. MNXR64080_i, EC 1.1.1.100
   H(+) + a cis-delta5-3-oxo-C24:1-[acp] + NADPH ⇌ a cis-delta5-3-hydroxyC24:1-[acp] + NADP(+)  (intracellular)

158. MNXR64017_i, EC 1.1.1.100
   H(+) + a cis,cis-delta15,33-3-oxo-C52:2-[acp] + NADPH ⇌ a cis,cis-delta15,33-3-hydroxy C52:2-[acp] + NADP(+)  (intracellular)
   Genes: MetaCyc_GCNS_3001_MONOMER or MetaCyc_GCNS_1047_MONOMER or MetaCyc_GCNS_2239_MONOMER

159. MNXR64024_i, EC 1.1.1.100
   H(+) + a cis,cis-delta5,23-3-oxo-C42:2-[acp] + NADPH ⇌ a cis,cis-delta5,23-3-hydroxyC42:2-[acp] + NADP(+)  (intracellular)
   Genes: MetaCyc_GCNS_3001_MONOMER or MetaCyc_GCNS_1047_MONOMER or MetaCyc_GCNS_2239_MONOMER

160. MNXR64091_i, EC 1.1.1.100
   H(+) + a cis,cis-delta19,31-3-oxo-C50:2-[acp] + NADPH ⇌ a cis,cis-delta19,31-3-hydroxyC50:2-[acp] + NADP(+)  (intracellular)
   Genes: MetaCyc_GCNS_3001_MONOMER or MetaCyc_GCNS_1047_MONOMER or MetaCyc_GCNS_2239_MONOMER

161. MNXR21510_i, EC 1.1.1.100
   H(+) + a 3-oxo-pimelyl-[acp] methyl ester + NADPH ⇌ a 3R-hydroxypimelyl-[acp] methyl ester + NADP(+)  (intracellular)

162. MNXR64040_i, EC 1.1.1.100
   H(+) + a cis,cis-delta7,19-3-oxo-C38:2-[acp] + NADPH ⇌ a cis,cis-delta7,19-3-hydroxyC38:2-[acp] + NADP(+)  (intracellular)
   Genes: MetaCyc_GCNS_3001_MONOMER or MetaCyc_GCNS_1047_MONOMER or MetaCyc_GCNS_2239_MONOMER

163. MNXR22677_i
   H(+) + N-acetyl-L-2-aminoadipate 6-phosphate + NADPH ⇌ N-acetyl-L-2-aminoadipate semialdehyde + NADP(+) + phosphate  (intracellular)
   Genes: MetaCyc_GCNS_174_MONOMER

164. MNXR37658_i
   2-oxoglutarate + N-acetyl-L-lysine ⇌ N-acetyl-L-2-aminoadipate semialdehyde + L-glutamate  (intracellular)
   Genes: MetaCyc_GCNS_176_MONOMER

165. MNXR37110_i, EC 6.3.2.17
   ATP + an N10-formyl-tetrahydrofolate + L-glutamate ⇌ ADP + an N10-formyl-tetrahydrofolate + phosphate  (intracellular)

166. MNXR22734_i, EC 6.3.4.3
   ADP + an N10-formyl-tetrahydrofolate + phosphate ⇌ a tetrahydrofolate-glutamate + ATP + formate  (intracellular)
   Genes: MetaCyc_GCNS_3263_MONOMER

167. MNXR37029_i, EC 3.5.1.9
   H2O + N-formylkynurenine ⇌ 3 H(+) + L-kynurenine zwitterion + formate  (intracellular)
   Genes: MetaCyc_GCNS_1194_MONOMER

168. MNXR57577_i, EC 4.1.99.17
   3 H(+) + 5'-deoxyadenosine + formate + L-methionine zwitterion + 4-amino-2-methyl-5-phosphonatomethylpyrimidine(2-) + carbon monoxide ⇌ S-adenosyl-L-methionine + 5-amino-1-(5-phosphonato-D-ribosyl)imidazol-3-ium  (intracellular)
   Genes: MetaCyc_GCNS_1491_MONOMER

169. MNXR23702_i, EC 2.1.1.163
   H(+) + menaquinol-9 + S-adenosyl-L-homocysteine ⇌ S-adenosyl-L-methionine + demethylmenaquinol-9  (intracellular)
   Genes: MetaCyc_GCNS_3637_MONOMER

170. MNXR710_i, EC 2.1.1.163
   H(+) + S-adenosyl-L-homocysteine + menaquinol-8 ⇌ S-adenosyl-L-methionine + 2-demethylmenaquinol-8  (intracellular)
   Genes: MetaCyc_GCNS_3637_MONOMER

171. MNXR55224_i, EC 2.5.1.74
   H(+) + 1,4-dihydroxy-2-naphthoate + all-trans-Octaprenyl diphosphate ⇌ diphosphate(3-) + CO(2) + 2-demethylmenaquinol-8  (intracellular)
   Genes: MetaCyc_GCNS_1285_MONOMER

172. MNXR63797_i, EC 2.3.1.41
   H(+) + a myristoyl-[acp] + malonyl-CoA ⇌ CoA + CO(2) + a 3-oxo-palmitoyl-[acp]  (intracellular)
   Genes: MetaCyc_GCNS_1050_MONOMER

173. MNXR37885_i, EC 2.3.1.41
   CO(2) + a 3-oxo-palmitoyl-[acp] + holo-[acyl-carrier protein] ⇌ a myristoyl-[acp] + a malonyl-[acp]  (intracellular)
   Genes: MetaCyc_GCNS_1050_MONOMER

174. MNXR64034_i, EC 2.3.1.41
   a cis-delta11-C30:1-[acp] + a malonyl-[acp] ⇌ a cis-delta13-3-oxo-C32:1-[acp] + CO(2) + holo-[acyl-carrier protein]  (intracellular)
   Genes: MetaCyc_GCNS_1050_MONOMER

175. MNXR64047_i, EC 2.3.1.41
   a cis-delta13-C32:1-[acp] + a malonyl-[acp] ⇌ a cis-delta15-3-oxo-C34:1-[acp] + CO(2) + holo-[acyl-carrier protein]  (intracellular)
   Genes: MetaCyc_GCNS_1050_MONOMER

176. MNXR64038_i, EC 2.3.1.41
   a cis-docos-3-enoyl-[acp] + a malonyl-[acp] ⇌ a cis-delta5-3-oxo-C24:1-[acp] + CO(2) + holo-[acyl-carrier protein]  (intracellular)
   Genes: MetaCyc_GCNS_1050_MONOMER

177. MNXR36837_i, EC 2.3.1.41
   CO(2) + a 3-oxoacyl-[acp] + holo-[acyl-carrier protein] ⇌ a 2,3,4-saturated fatty acyl-[acp] + a malonyl-[acp]  (intracellular)
   Genes: MetaCyc_GCNS_1485_MONOMER or MetaCyc_GCNS_1050_MONOMER

178. MNXR37884_i, EC 2.3.1.41
   CO(2) + a 3-oxo-myristoyl-[acp] + holo-[acyl-carrier protein] ⇌ a dodecanoyl-[acp] + a malonyl-[acp]  (intracellular)

179. MNXR37881_i, EC 2.3.1.41
   CO(2) + a 3-oxo-octanoyl-[acp] + holo-[acyl-carrier protein] ⇌ a malonyl-[acp] + a hexanoyl-[acp]  (intracellular)

180. MNXR24531_i, EC 2.3.1.41
   CoA + CO(2) + a 3-oxo-behenoyl-[acp] ⇌ icosanoyl-CoA(4-) + a malonyl-[acp]  (intracellular)
   Genes: MetaCyc_GCNS_1485_MONOMER or MetaCyc_GCNS_1050_MONOMER

181. MNXR61508_i, EC 2.3.1.41
   CO(2) + a 3-oxoacyl-[acp] + holo-[acyl-carrier protein] ⇌ a malonyl-[acp] + acyl-[acyl-carrier protein]  (intracellular)
   Genes: MetaCyc_GCNS_1050_MONOMER

182. MNXR47463_i, EC 2.3.1.41
   CO(2) + an acetoacetyl-[acp] + holo-[acyl-carrier protein] ⇌ acetyl-[acyl-carrier protein] + a malonyl-[acp]  (intracellular)
   Genes: MetaCyc_GCNS_1485_MONOMER

183. MNXR37883_i, EC 2.3.1.41
   CO(2) + a 3-oxo-dodecanoyl-[acp] + holo-[acyl-carrier protein] ⇌ a decanoyl-[acp] + a malonyl-[acp]  (intracellular)

184. MNXR63795_i, EC 2.3.1.41
   H(+) + a decanoyl-[acp] + malonyl-CoA ⇌ CoA + CO(2) + a 3-oxo-dodecanoyl-[acp]  (intracellular)
   Genes: MetaCyc_GCNS_1050_MONOMER

185. MNXR24112_i, EC 1.2.4.1
   H(+) + pyruvate + a [pyruvate dehydrogenase E2 protein] N6-lipoyl-L-lysine ⇌ CO(2) + a [pyruvate dehydrogenase E2 protein] N6-S-acetyldihydrolipoyl-L-lysine  (intracellular)
   Genes: MetaCyc_GCNS_3525_MONOMER or MetaCyc_GCNS_3223_MONOMER or MetaCyc_GCNS_297_MONOMER or MetaCyc_GCNS_646_MONOMER or MetaCyc_GCNS_2662_MONOMER or MetaCyc_GCNS_3524_MONOMER or MetaCyc_GCNS_296_MONOMER

186. MNXR62612_i
   Thiamine diphosphate + a [pyruvate dehydrogenase E2 protein] N6-S-acetyldihydrolipoyl-L-lysine ⇌ a [pyruvate dehydrogenase E2 protein] N6-lipoyl-L-lysine + 2-Hydroxyethyl-ThPP  (intracellular)
   Genes: MetaCyc_GCNS_3525_MONOMER or MetaCyc_GCNS_3223_MONOMER or MetaCyc_GCNS_297_MONOMER or MetaCyc_GCNS_646_MONOMER or MetaCyc_GCNS_2662_MONOMER or MetaCyc_GCNS_3524_MONOMER or MetaCyc_GCNS_296_MONOMER

187. MNXR24110_i, EC 1.8.1.4
   H(+) + NADH(2-) + a [pyruvate dehydrogenase E2 protein] N6-lipoyl-L-lysine ⇌ a [pyruvate dehydrogenase E2 protein] N6-dihydrolipoyl-L-lysine + NAD(+)  (intracellular)
   Genes: MetaCyc_GCNS_3525_MONOMER or MetaCyc_GCNS_3223_MONOMER or MetaCyc_GCNS_297_MONOMER or MetaCyc_GCNS_646_MONOMER or MetaCyc_GCNS_2662_MONOMER

188. MNXR24111_i, EC 2.3.1.12
   CoA + a [pyruvate dehydrogenase E2 protein] N6-S-acetyldihydrolipoyl-L-lysine ⇌ a [pyruvate dehydrogenase E2 protein] N6-dihydrolipoyl-L-lysine + acetyl-CoA(4-)  (intracellular)
   Genes: MetaCyc_GCNS_3525_MONOMER or MetaCyc_GCNS_3223_MONOMER or MetaCyc_GCNS_297_MONOMER or MetaCyc_GCNS_646_MONOMER or MetaCyc_GCNS_2662_MONOMER

189. MNXR61995_i, EC 2.3.1.16
   CoA + 3-oxo-fatty acyl-CoA(4-) ⇌ acetyl-CoA(4-) + a 2,3,4-saturated fatty acyl CoA  (intracellular)
   Genes: MetaCyc_GCNS_514_MONOMER

190. MNXR61858_i, EC 6.2.1.3
   diphosphate(3-) + AMP + a 2,3,4-saturated fatty acyl CoA ⇌ CoA + ATP + a 2,3,4-saturated fatty acid  (intracellular)
   Genes: MetaCyc_GCNS_3906_MONOMER or MetaCyc_GCNS_3015_MONOMER or MetaCyc_GCNS_3214_MONOMER or MetaCyc_GCNS_1478_MONOMER or MetaCyc_GCNS_1637_MONOMER or MetaCyc_GCNS_1863_MONOMER or MetaCyc_GCNS_1994_MONOMER or MetaCyc_GCNS_2126_MONOMER or MetaCyc_GCNS_2323_MONOMER

191. MNXR64144_i, EC 1.2.1.-
   H2O + fatty aldehyde + NAD(+) ⇌ 2 H(+) + NADH(2-) + a 2,3,4-saturated fatty acid  (intracellular)

192. MNXR62107_i, EC 1.8.1.-
   H2O + NAD(+) + a primary alcohol ⇌ H(+) + NADH(2-) + alkyl hydroperoxide  (intracellular)
   Genes: MetaCyc_GCNS_2008_MONOMER or MetaCyc_GCNS_2406_MONOMER

193. MNXR63926_i, EC 1.11.1.15
   thioredoxin + alkyl hydroperoxide ⇌ thioredoxin disulfide + H2O + a primary alcohol  (intracellular)
   Genes: MetaCyc_GCNS_55_MONOMER or MetaCyc_GCNS_1152_MONOMER or MetaCyc_GCNS_1978_MONOMER or MetaCyc_GCNS_2076_MONOMER or MetaCyc_GCNS_2620_MONOMER or MetaCyc_GCNS_2633_MONOMER or MetaCyc_GCNS_2884_MONOMER or MetaCyc_GCNS_2937_MONOMER

194. MNXR61450_i, EC 1.11.1.15
   [protein]-disulfide + H2O + a primary alcohol ⇌ alkyl hydroperoxide + 2 peptidyl-cysteine  (intracellular)
   Genes: MetaCyc_GCNS_55_MONOMER or MetaCyc_GCNS_1152_MONOMER or MetaCyc_GCNS_1978_MONOMER or MetaCyc_GCNS_2076_MONOMER or MetaCyc_GCNS_2620_MONOMER or MetaCyc_GCNS_2633_MONOMER or MetaCyc_GCNS_2884_MONOMER or MetaCyc_GCNS_2937_MONOMER

195. MNXR61487_i, EC 2.1.1.63
   a DNA containing 6-O-methylguanine + peptidyl-cysteine ⇌ DNA (without 6-O-methylguanine) + a protein-S-methyl-L-cysteine  (intracellular)
   Genes: MetaCyc_GCNS_613_MONOMER

196. phosphate-monoester phosphohydrolase (MNXR56440_i), EC 3.1.3.1, 3.1.3.2
   a primary alcohol + phosphate ⇌ phosphate monoester (0) + H2O  (intracellular)
   Genes: MetaCyc_GCNS_3614_MONOMER

197. Glycerophosphodiester glycerophosphohydrolase (MNXR59196_i), EC 3.1.4.46
   H2O + glycerol 1-phosphodiester ⇌ H(+) + sn-glycerol 3-phosphate(2-) + a primary alcohol  (intracellular)
   Genes: MetaCyc_GCNS_2063_MONOMER

198. 2'-Deoxyribonucleoside diphosphate:oxidized-thioredoxin 2'-oxidoreductase (MNXR7457_i), EC 1.17.4.1
   thioredoxin + ribonucleoside diphosphate ⇌ thioredoxin disulfide + H2O + 2'-deoxyribonucleoside diphosphate  (intracellular)
   Genes: MetaCyc_GCNS_3472_MONOMER or MetaCyc_GCNS_3473_MONOMER or MetaCyc_GCNS_1073_MONOMER

199. 2'-Deoxyribonucleoside triphosphate:oxydized-thioredoxin 2'-oxidoreductase (MNXR7456_i), EC 1.17.4.2
   thioredoxin + ribonucleoside triphosphate ⇌ thioredoxin disulfide + H2O + 2'-deoxyribonucleoside triphosphate  (intracellular)
   Genes: MetaCyc_GCNS_3472_MONOMER

200. Deoxynucleoside triphosphate:DNA deoxynucleotidyltransferase (MNXR59141_i), EC 2.7.7.31, 2.7.7.49, 2.7.7.7
   2'-deoxyribonucleoside triphosphate + DNA ⇌ diphosphate(3-) + DNA  (intracellular)
   Genes: MetaCyc_GCNS_2472_MONOMER or MetaCyc_GCNS_160_MONOMER or MetaCyc_GCNS_213_MONOMER

201. MNXR61938_i, EC 6.5.1.2
   DNA + NAD(+) + (deoxynucleotides)(m) ⇌ AMP + beta-nicotinamide D-ribonucleotide + (deoxynucleotides)(m)  (intracellular)
   Genes: MetaCyc_GCNS_242_MONOMER

202. MNXR37948_i, EC 3.1.11.-
   DNA ⇌ a nucleoside monophosphate  (intracellular)
   Genes: MetaCyc_GCNS_2472_MONOMER

203. 5'-ribonucleotide phosphohydrolase (MNXR36394_i), EC 3.1.3.31, 3.1.3.5
   H2O + a nucleoside monophosphate ⇌ ribonucleoside + phosphate  (intracellular)
   Genes: MetaCyc_GCNS_1139_MONOMER or MetaCyc_GCNS_1910_MONOMER

204. MNXR61655_i, EC 3.1.26.4
   H2O + a RNA-DNA hybrid ⇌ DNA + a nucleoside monophosphate  (intracellular)
   Genes: MetaCyc_GCNS_575_MONOMER

205. MNXR36946_i, EC 3.6.1.19
   H2O + ribonucleoside triphosphate ⇌ H(+) + diphosphate(3-) + a nucleoside monophosphate  (intracellular)
   Genes: MetaCyc_GCNS_1843_MONOMER

206. MNXR55114_i, EC 2.4.2.-
   H(+) + 5-phosphoribosyl diphosphate + 4-aminobenzoate ⇌ diphosphate(3-) + CO(2) + 4-(β-D-ribofuranosyl)aminobenzene-5'-phosphate  (intracellular)
   Genes: MetaCyc_GCNS_946_MONOMER

207. MNXR55232_i
   2-Amino-4-hydroxy-6-hydroxymethyl-7,8-dihydropteridine diphosphate + 4-(β-D-ribofuranosyl)aminobenzene-5'-phosphate ⇌ 2 H(+) + diphosphate(3-) + 7,8-H2pterin-6-yl-methyl-4-(β-D-ribofuranosyl)aminobenzene 5'-phosphate  (intracellular)
   Genes: MetaCyc_GCNS_2275_MONOMER

208. diphosphate phosphohydrolase (MNXR4373_i), EC 3.6.1.1
   H(+) + 2 phosphate ⇌ diphosphate(3-) + H2O  (intracellular)
   Genes: MetaCyc_GCNS_2485_MONOMER

209. MNXR62670_i, EC 6.2.1.3
   2 H(+) + 3-oxocholest-4-en-26-oate + CoA + ATP ⇌ diphosphate(3-) + AMP + 3-oxocholest-4-en-26-oyl-CoA  (intracellular)
   Genes: MetaCyc_GCNS_3214_MONOMER or MetaCyc_GCNS_1478_MONOMER or MetaCyc_GCNS_1637_MONOMER or MetaCyc_GCNS_1863_MONOMER or MetaCyc_GCNS_1994_MONOMER or MetaCyc_GCNS_2126_MONOMER or MetaCyc_GCNS_2323_MONOMER

210. MNXR22341_i, EC 6.2.1.3
   diphosphate(3-) + AMP + 3-[(3aS,4S,7aS)-7a-methyl-1,5-dioxo-octahydro-1H-inden-4-yl]propanoyl-CoA ⇌ CoA + ATP + 9,17-dioxo-1,2,3,4,10,19-hexanorandrostan-5-oate  (intracellular)
   Genes: MetaCyc_GCNS_3214_MONOMER or MetaCyc_GCNS_1478_MONOMER or MetaCyc_GCNS_1637_MONOMER or MetaCyc_GCNS_1863_MONOMER or MetaCyc_GCNS_1994_MONOMER or MetaCyc_GCNS_2126_MONOMER or MetaCyc_GCNS_2323_MONOMER

211. RXN66-484
   pristanate + CoA + ATP ⇌ pristanoyl-CoA + diphosphate(3-) + AMP  (intracellular)
   Genes: MetaCyc_GCNS_3214_MONOMER or MetaCyc_GCNS_1478_MONOMER or MetaCyc_GCNS_1637_MONOMER or MetaCyc_GCNS_1863_MONOMER or MetaCyc_GCNS_1994_MONOMER or MetaCyc_GCNS_2126_MONOMER or MetaCyc_GCNS_2323_MONOMER

212. RXN66-480
   phytenate: C20H37O2 + ATP + CoA ⇌ phytenoyl-CoA: C41H68N7O17P3S + AMP + diphosphate(3-)  (intracellular)
   Genes: MetaCyc_GCNS_3214_MONOMER or MetaCyc_GCNS_1478_MONOMER or MetaCyc_GCNS_1637_MONOMER or MetaCyc_GCNS_1863_MONOMER or MetaCyc_GCNS_1994_MONOMER or MetaCyc_GCNS_2126_MONOMER or MetaCyc_GCNS_2323_MONOMER

213. MNXR64149_i, EC 6.2.1.-
   diphosphate(3-) + AMP + a straight chain 2,3,4-saturated fatty acyl CoA ⇌ CoA + ATP + a straight chain 2,3,4-saturated fatty acid  (intracellular)
   Genes: MetaCyc_GCNS_3214_MONOMER or MetaCyc_GCNS_1478_MONOMER or MetaCyc_GCNS_1637_MONOMER or MetaCyc_GCNS_1863_MONOMER or MetaCyc_GCNS_1994_MONOMER or MetaCyc_GCNS_2126_MONOMER or MetaCyc_GCNS_2323_MONOMER

214. MNXR64148_i, EC 1.2.1.-
   H2O + fatty aldehyde + NAD(+) ⇌ 2 H(+) + NADH(2-) + a straight chain 2,3,4-saturated fatty acid  (intracellular)
   Genes: MetaCyc_GCNS_3611_MONOMER or MetaCyc_GCNS_3529_MONOMER or MetaCyc_GCNS_3549_MONOMER or MetaCyc_GCNS_956_MONOMER or MetaCyc_GCNS_2053_MONOMER

215. (S)-3-methyl-2-oxopentanoate:NAD+ 2-oxidoreductase (CoA-methylbutanoylating) (MNXR32040_i), EC 1.2.1.-, 1.2.1.25
   CoA + (S)-3-methyl-2-oxovalerate + NAD(+) ⇌ NADH(2-) + CO(2) + 2-methylbutanoyl-CoA  (intracellular)
   Genes: MetaCyc_GCNS_294_MONOMER

216. MNXR36760_i, EC 1.3.8.5
   an oxidized electron-transfer flavoprotein + 2-methylbutanoyl-CoA ⇌ a reduced electron-transfer flavoprotein + 2-methylbut-2-enoyl-CoA  (intracellular)

217. MNXR62994_i, EC 1.3.8.1
   an oxidized electron-transfer flavoprotein + a short-chain 2,3,4-saturated fatty acyl CoA ⇌ a reduced electron-transfer flavoprotein + a short-chain trans-2,3-dehydroacyl-CoA  (intracellular)
   Genes: MetaCyc_GCNS_2042_MONOMER or MetaCyc_GCNS_2100_MONOMER

218. MNXR20180_i, EC 1.3.8.1
   crotonoyl-CoA(4-) + a reduced electron-transfer flavoprotein ⇌ an oxidized electron-transfer flavoprotein + butanoyl-CoA  (intracellular)

219. MNXR63112_i, EC 1.3.8.7
   an oxidized electron-transfer flavoprotein + decanoyl-CoA ⇌ a reduced electron-transfer flavoprotein + trans-dec-2-enoyl-CoA  (intracellular)
   Genes: MetaCyc_GCNS_3900_MONOMER or MetaCyc_GCNS_3905_MONOMER or MetaCyc_GCNS_3705_MONOMER or MetaCyc_GCNS_3710_MONOMER or MetaCyc_GCNS_3536_MONOMER or MetaCyc_GCNS_3016_MONOMER or MetaCyc_GCNS_1178_MONOMER or MetaCyc_GCNS_1864_MONOMER

220. MNXR62459_i, EC 1.3.8.7
   an oxidized electron-transfer flavoprotein + a medium-chain 2,3,4-saturated fatty acyl CoA ⇌ a reduced electron-transfer flavoprotein + a medium-chain trans-2,3-dehydroacyl-CoA  (intracellular)
   Genes: MetaCyc_GCNS_3900_MONOMER or MetaCyc_GCNS_3905_MONOMER or MetaCyc_GCNS_3705_MONOMER or MetaCyc_GCNS_3710_MONOMER or MetaCyc_GCNS_3536_MONOMER or MetaCyc_GCNS_3016_MONOMER or MetaCyc_GCNS_1178_MONOMER or MetaCyc_GCNS_1864_MONOMER

221. MNXR61857_i, EC 1.3.8.-
   an oxidized electron-transfer flavoprotein + a 2,3,4-saturated fatty acyl CoA ⇌ a reduced electron-transfer flavoprotein + a trans-2-enoyl-CoA  (intracellular)
   Genes: MetaCyc_GCNS_3900_MONOMER or MetaCyc_GCNS_3905_MONOMER or MetaCyc_GCNS_3705_MONOMER or MetaCyc_GCNS_3710_MONOMER or MetaCyc_GCNS_3536_MONOMER or MetaCyc_GCNS_3016_MONOMER or MetaCyc_GCNS_1178_MONOMER or MetaCyc_GCNS_1864_MONOMER

222. MNXR22911_i, EC 4.2.1.119
   H2O + a trans-2-enoyl-CoA ⇌ a (3R)-3-hydroxyacyl-CoA  (intracellular)
   Genes: MetaCyc_GCNS_3813_MONOMER or MetaCyc_GCNS_3618_MONOMER or MetaCyc_GCNS_487_MONOMER

223. MNXR22956_i, EC 4.2.1.17
   a cis-2-enoyl-CoA + H2O ⇌ a (3R)-3-hydroxyacyl-CoA  (intracellular)
   Genes: MetaCyc_GCNS_3813_MONOMER or MetaCyc_GCNS_3618_MONOMER or MetaCyc_GCNS_487_MONOMER or MetaCyc_GCNS_3831_MONOMER or MetaCyc_GCNS_1770_MONOMER or MetaCyc_GCNS_1847_MONOMER

224. MNXR62627_i, EC 2.3.1.16
   CoA + 3-oxohexanoyl-CoA ⇌ acetyl-CoA(4-) + butanoyl-CoA  (intracellular)

225. MNXR63113_i, EC 2.3.1.16
   CoA + 3-oxodecanoyl-CoA ⇌ acetyl-CoA(4-) + octanoyl-CoA(4-)  (intracellular)

226. MNXR21332_i, EC 2.3.1.16
   CoA + 4-hydroxybenzoyl-acetyl-CoA ⇌ acetyl-CoA(4-) + 4-hydroxybenzoyl-CoA(4-)  (intracellular)
   Genes: MetaCyc_GCNS_514_MONOMER

227. MNXR22325_i, EC 2.3.1.16
   CoA + 3,22-dioxochol-4-en-24-oyl-CoA ⇌ acetyl-CoA(4-) + 3-oxo-23,24-bisnorchol-4-en-22-oyl-CoA  (intracellular)
   Genes: MetaCyc_GCNS_514_MONOMER

228. MNXR37180_i, EC 2.3.1.79
   CoA + 1-O-acetylmaltose ⇌ acetyl-CoA(4-) + beta-maltose  (intracellular)
   Genes: MetaCyc_GCNS_1118_MONOMER

229. MNXR62625_i, EC 2.3.1.9
   CoA + β-ketovaleryl-CoA ⇌ acetyl-CoA(4-) + propanoyl-CoA  (intracellular)
   Genes: MetaCyc_GCNS_3357_MONOMER or MetaCyc_GCNS_3000_MONOMER or MetaCyc_GCNS_2206_MONOMER or MetaCyc_GCNS_2382_MONOMER

230. MNXR61498_i, EC 2.3.1.154
   CoA + 3-oxopristanoyl-CoA(4-) ⇌ 4,8,12-trimethyltridecanoyl-CoA(4-) + propanoyl-CoA  (intracellular)
   Genes: MetaCyc_GCNS_3547_MONOMER

231. MNXR62028_i, EC 2.3.1.9
   CoA + 2-methylacetoacetyl-CoA(4-) ⇌ acetyl-CoA(4-) + propanoyl-CoA  (intracellular)
   Genes: MetaCyc_GCNS_3357_MONOMER or MetaCyc_GCNS_3000_MONOMER or MetaCyc_GCNS_2206_MONOMER or MetaCyc_GCNS_2382_MONOMER

232. MNXR63420_i, EC 3.1.2.18
   H2O + propanoyl-CoA ⇌ H(+) + CoA + propionate  (intracellular)

233. MNXR61851_i, EC 2.3.1.9
   CoA + acetoacetyl-CoA ⇌ 2 acetyl-CoA(4-)  (intracellular)
   Genes: MetaCyc_GCNS_3357_MONOMER or MetaCyc_GCNS_3000_MONOMER or MetaCyc_GCNS_2206_MONOMER or MetaCyc_GCNS_2382_MONOMER

234. MNXR19386_i, EC 2.3.1.180
   CoA + CO(2) + an acetoacetyl-[acp] ⇌ acetyl-CoA(4-) + a malonyl-[acp]  (intracellular)
   Genes: MetaCyc_GCNS_1485_MONOMER

235. MNXR64018_i, EC 2.3.1.41
   a cis-delta19-C38:1-[acp] + a malonyl-[acp] ⇌ a cis-delta21-3-oxo-C40:1-[acp] + CO(2) + holo-[acyl-carrier protein]  (intracellular)

236. MNXR64043_i, EC 1.1.1.100
   H(+) + a cis-delta21-3-oxo-C40:1-[acp] + NADPH ⇌ a cis-delta21-3-hydroxyC40:1-[acp] + NADP(+)  (intracellular)

237. MNXR64074_i, EC 1.1.1.100
   H(+) + a cis,cis-delta21,39-3-oxo-C58:2-[acp] + NADPH ⇌ a cis,cis-delta21,39-3-hydroxyC58:2-[acp] + NADP(+)  (intracellular)
   Genes: MetaCyc_GCNS_3001_MONOMER or MetaCyc_GCNS_1047_MONOMER or MetaCyc_GCNS_2239_MONOMER